# Terpenoid backbone biosynthesis - Idiomarina sp. OT37-5b
KEGG pathway idt00900
Organism: Idiomarina sp. OT37-5b (Prokaryotes > Bacteria > other Gammaproteobacteria > Idiomarina)
Projected from a reference pathway through KEGG orthologs, so not all of it need apply to this organism.
Only part of this genome's gene assignments is listed here.
Class: Metabolism > Metabolism of terpenoids and polyketides

C5 isoprenoid biosynthesis, non-mevalonate pathway (module M00096, partly present):
(1) D-Glyceraldehyde 3-phosphate + Pyruvate <=> 1-Deoxy-D-xylulose 5-phosphate. Pyruvate + D-Glyceraldehyde 3-phosphate <=> 1-Deoxy-D-xylulose 5-phosphate + CO2 (R05636, EC 2.2.1.7). Catalysed by 1-deoxy-D-xylulose-5-phosphate synthase: C5610_11085.
(2) 1-Deoxy-D-xylulose 5-phosphate => 2-C-Methyl-D-erythritol 4-phosphate. 2-C-Methyl-D-erythritol 4-phosphate + NADP+ <=> 1-Deoxy-D-xylulose 5-phosphate + NADPH + H+ (R05688, EC 1.1.1.267). Catalysed by 1-deoxy-D-xylulose-5-phosphate reductoisomerase: C5610_04775.
(3) 2-C-Methyl-D-erythritol 4-phosphate => 4-(Cytidine 5'-diphospho)-2-C-methyl-D-erythritol. 2-C-Methyl-D-erythritol 4-phosphate + CTP <=> 4-(Cytidine 5'-diphospho)-2-C-methyl-D-erythritol + Diphosphate (R05633, EC 2.7.7.60). Catalysed by 2-C-methyl-D-erythritol 4-phosphate cytidylyltransferase: C5610_05060.
(4) 4-(Cytidine 5'-diphospho)-2-C-methyl-D-erythritol => 2-Phospho-4-(cytidine 5'-diphospho)-2-C-methyl-D-erythritol. 4-(Cytidine 5'-diphospho)-2-C-methyl-D-erythritol + ATP <=> 2-Phospho-4-(cytidine 5'-diphospho)-2-C-methyl-D-erythritol + ADP (R05634, EC 2.7.1.148). Catalysed by 4-diphosphocytidyl-2-C-methyl-D-erythritol kinase: C5610_04260.
(5) 2-Phospho-4-(cytidine 5'-diphospho)-2-C-methyl-D-erythritol => 2-C-Methyl-D-erythritol 2,4-cyclodiphosphate. 2-Phospho-4-(cytidine 5'-diphospho)-2-C-methyl-D-erythritol <=> 2-C-Methyl-D-erythritol 2,4-cyclodiphosphate + CMP (R05637, EC 4.6.1.12). Catalysed by 2-C-methyl-D-erythritol 2,4-cyclodiphosphate synthase: C5610_05065.
(6) 2-C-Methyl-D-erythritol 2,4-cyclodiphosphate => 1-Hydroxy-2-methyl-2-butenyl 4-diphosphate. 2-C-Methyl-D-erythritol 2,4-cyclodiphosphate + 2 Reduced ferredoxin <=> 1-Hydroxy-2-methyl-2-butenyl 4-diphosphate + H2O + 2 Oxidized ferredoxin (R08689, EC 1.17.7.1). Catalysed by (E)-4-hydroxy-3-methylbut-2-enyl-diphosphate synthase: C5610_02220. Alternatively: 1-Hydroxy-2-methyl-2-butenyl 4-diphosphate + H2O + Oxidized flavodoxin <=> 2-C-Methyl-D-erythritol 2,4-cyclodiphosphate + Reduced flavodoxin (R10859, EC 1.17.7.3). Catalysed by (E)-4-hydroxy-3-methylbut-2-enyl-diphosphate synthase: C5610_02220.
(7) 1-Hydroxy-2-methyl-2-butenyl 4-diphosphate => Isopentenyl diphosphate. 1-Hydroxy-2-methyl-2-butenyl 4-diphosphate + 2 Reduced ferredoxin + 2 H+ <=> Isopentenyl diphosphate + 2 Oxidized ferredoxin + H2O (R05884, EC 1.17.7.4). Catalysed by 4-hydroxy-3-methylbut-2-en-1-yl diphosphate reductase: C5610_03080.
(8) Isopentenyl diphosphate <=> Dimethylallyl diphosphate. Reaction R01123.

C10-C20 isoprenoid biosynthesis, bacteria (module M00364, partly present):
(1) Dimethylallyl diphosphate + Isopentenyl diphosphate => Geranyl diphosphate. Dimethylallyl diphosphate + Isopentenyl diphosphate <=> Diphosphate + Geranyl diphosphate (R01658, EC 2.5.1.1). Catalysed by farnesyl diphosphate synthase: C5610_11080.
(2) Geranyl diphosphate + Isopentenyl diphosphate => trans,trans-Farnesyl diphosphate. Geranyl diphosphate + Isopentenyl diphosphate <=> Diphosphate + trans,trans-Farnesyl diphosphate (R02003, EC 2.5.1.10). Catalysed by farnesyl diphosphate synthase: C5610_11080.
(3) trans,trans-Farnesyl diphosphate + Isopentenyl diphosphate => Geranylgeranyl diphosphate. Reaction R02061.

Further reactions:
* Acetyl-CoA <=> Acetoacetyl-CoA. 2 Acetyl-CoA <=> CoA + Acetoacetyl-CoA (R00238, EC 2.3.1.9). Catalysed by acetyl-CoA C-acetyltransferase: C5610_04550.
* trans-Anhydromevalonate 5-phosphate => Isopentenyl phosphate. trans-Anhydromevalonate 5-phosphate <=> Isopentenyl phosphate + CO2 (R12895, EC 4.1.1.126). Catalysed by flavin prenyltransferase: C5610_11785.
* 1-Hydroxy-2-methyl-2-butenyl 4-diphosphate => Dimethylallyl diphosphate. Dimethylallyl diphosphate + 2 Oxidized ferredoxin + H2O <=> 1-Hydroxy-2-methyl-2-butenyl 4-diphosphate + 2 Reduced ferredoxin + 2 H+ (R08210, EC 1.17.7.4). Catalysed by 4-hydroxy-3-methylbut-2-en-1-yl diphosphate reductase: C5610_03080.
* trans,trans-Farnesyl diphosphate => di-trans,poly-cis-Undecaprenyl diphosphate. trans,trans-Farnesyl diphosphate + 8 Isopentenyl diphosphate <=> di-trans,poly-cis-Undecaprenyl diphosphate + 8 Diphosphate (R06447, EC 2.5.1.31). Catalysed by undecaprenyl diphosphate synthase: C5610_04765.
* trans,trans-Farnesyl diphosphate => all-trans-Octaprenyl diphosphate. trans,trans-Farnesyl diphosphate + 5 Isopentenyl diphosphate <=> all-trans-Octaprenyl diphosphate + 5 Diphosphate (R09248, EC 2.5.1.90). Catalysed by octaprenyl-diphosphate synthase: C5610_01945.
